De Novo Triacylglycerol Biosynthesis TG(22:1(13Z)/20:2(11Z,14Z)/20:4(5Z,8Z,11Z,14Z)) (PW144242)

Organism: Mus musculus
Category: Metabolic
Propagated by homology from PW037764

Description:
A triglyceride (TG, triacylglycerol, TAG, or triacylglyceride) is an ester derived from glycerol and three fatty acids. Triglycerides are the main constituents of body fat in humans and other animals, as well as vegetable fat. They are also present in the blood to enable the bidirectional transference of adipose fat and blood glucose from the liver, and are a major component of human skin oils. (Wikipedia) De novo biosynthesis of triglycerides is also known as the phosphatidic acid pathway, and it is mainly associated with the liver and adipose tissue. All membrane-localized enzymes are coloured dark green in the image. First, dihydroxyacetone phosphate (or glycerone phosphate) from glycolysis is used by the cytosolic enzyme glycerol-3-phosphate dehydrogenase [NAD(+)] to synthesize sn-glycerol 3-phosphate. Second, the mitochondrial outer membrane enzyme glycerol-3-phosphate acyltransferase esterifies an acyl-group to the sn-1 position of sn-glycerol 3-phosphate to form 1-acyl-sn-glycerol 3-phosphate (lysophosphatidic acid or LPA). The next three steps are localized to the endoplasmic reticulum membrane. The enzyme 1-acyl-sn-glycerol-3-phosphate acyltransferase converts LPA into phosphatidic acid (1,2-diacyl-sn-glycerol 3-phosphate) by esterifying an acyl-group to the sn-2 position of the glycerol backbone. Next, magnesium-dependent phosphatidate phosphatase catalyzes the conversion of phosphatidic acid into diacylglycerol. Last, the enzyme diacylglycerol O-acyltransferase synthesizes triacylglycerol from diacylglycerol and a fatty acyl-CoA.

Reactions among these elements:
1. Dihydroxyacetone phosphate + NADH => Glycerol 3-phosphate + NAD; catalysed by Glycerol-3-phosphate dehydrogenase [NAD(+)], cytoplasmic (Gpd1)
2. Erucoyl-CoA + Glycerol 3-phosphate => Coenzyme A + LysoPA(22:1(13Z)/0:0); catalysed by Glycerol-3-phosphate acyltransferase (Gpam)
3. LysoPA(22:1(13Z)/0:0) + Eicosadienoyl-CoA => Coenzyme A + PA(22:1(13Z)/20:2(11Z,14Z)); catalysed by 1-Acyl-sn-glycerol-3-phosphate acyltransferase
4. PA(22:1(13Z)/20:2(11Z,14Z)) + Water => DG(22:1(13Z)/20:2(11Z,14Z)/0:0) + Phosphate; catalysed by Phosphatidate phosphatase
5. DG(22:1(13Z)/20:2(11Z,14Z)/0:0) + Arachidonyl-CoA => TG(22:1(13Z)/20:2(11Z,14Z)/20:4(5Z,8Z,11Z,14Z)) + Coenzyme A; catalysed by Diacylglycerol O-acyltransferase

Proteins:
Glycerol-3-phosphate dehydrogenase [NAD(+)], cytoplasmic (Gpd1, P13707); Glycerol-3-phosphate dehydrogenase [NAD(+)], cytoplasmic (Gpd1, Q5DTS5); Glycerol-3-phosphate acyltransferase; 1-acyl-sn-glycerol-3-phosphate acyltransferase

Genes in the diagram:
Gpam, Agpat1, Lpin1, Dgat1

Metabolites:
Arachidonyl-CoA; Coenzyme A; DG(22:1(13Z)/20:2(11Z,14Z)/0:0); Dihydroxyacetone phosphate; Eicosadienoyl-CoA; Erucoyl-CoA; Glycerol 3-phosphate; Hydrogen Ion; LysoPA(22:1(13Z)/0:0); NAD; NADH; PA(22:1(13Z)/20:2(11Z,14Z)); Phosphate; TG(22:1(13Z)/20:2(11Z,14Z)/20:4(5Z,8Z,11Z,14Z)); Water